2702.171 (emmamglass/bacterialvaginosis_interactions), a genome-scale metabolic model of Gardnerella vaginalis: subsystems with one or two reactions
The model file names no subsystems; reactions are grouped by the subsystem or pathway that their identifiers have in BiGG, VMH, KEGG or MetaCyc, so a group may be only a fragment of its pathway.
Identifiers like gva:HMPREF0424_1266 are KEGG genes, often of other species, which seem to stand in for this genome's matching genes.

Ascorbate and aldarate metabolism
1. rxn07486, EC 2.7.1.69
   L-Ascorbate + Protein N-pros-phosphohistidine <=> L-Ascorbate 6-phosphate + Protein histidine  (cytosol)
   Genes: gva:HMPREF0424_1266 or gva:HMPREF0424_1264 or gva:HMPREF0424_1267 or gva:HMPREF0424_0633

Nitrogen metabolism
1. reduced ferredoxin:dinitrogen oxidoreductase (ATP-hydrolysing), EC 1.18.6.1
   N2 + 8 Reducedferredoxin + 16 H2O + 16 ATP <=> 8 Oxidizedferredoxin + H2 + 16 ADP + 16 Phosphate + 2 NH3 + 6 H+  (cytosol)
   Genes: mdv:C5Q96_04625 or con:TQ29_04800
2. ATP:carbamate phosphotransferase, EC 2.7.2.2
   Carbamate + ATP <=> ADP + Carbamoylphosphate  (cytosol)
   Genes: gva:HMPREF0424_0918 or gva:HMPREF0424_0917 or haxi:HAALTHF_04080n

Chloroalkane and chloroalkene degradation
1. Reduced Ferredoxin:Acetylene Oxidoreductase (Atp-Hydrolysing), EC 1.18.6.1
   Ethyne + H2O + ATP + H+ + Reducedferredoxin <=> Ethylene + ADP + Phosphate + Oxidizedferredoxin  (cytosol)
   Genes: mdv:C5Q96_04625 or con:TQ29_04800
2. cis-3-Chloro-2-propene-1-ol:NAD+ oxidoreductase, EC 1.1.1.1
   cis-3-Chloro-2-propene-1-ol + NAD <=> cis-3-Chloroallyl aldehyde + NADH + H+  (cytosol)
   Genes: gva:HMPREF0424_0254

molybdenum cofactor biosynthesis
1. ATP:molybdopterin adenylyltransferase, EC 2.7.7.75
   Molybdopterin + ATP <=> 5'-O-{[({[(5aR,8R,9aR)-2-amino-4-oxo-6-sulfanyl-7-sulfido-3,5,5a,8,9a,10-hexahydro-4H-pyrano[3,2-g]pteridin-8-yl]methoxy}phosphinato)oxy]phosphinato}adenosine + PPi  (cytosol)
   Genes: bbay:A4V04_07180
2. Adenylyl-Molybdopterin:Molybdate Molybdate Transferase (Amp-Forming), EC 2.10.1.1
   Molybdate + 5'-O-{[({[(5aR,8R,9aR)-2-amino-4-oxo-6-sulfanyl-7-sulfido-3,5,5a,8,9a,10-hexahydro-4H-pyrano[3,2-g]pteridin-8-yl]methoxy}phosphinato)oxy]phosphinato}adenosine + H+ <=> Mo-molybdopterin + H2O + AMP  (cytosol)
   Genes: aai:AARI_04680 or iva:Isova_2221

Ubiquinone and other terpenoid-quinone biosynthesis
1. rxn04673, EC 2.5.1.-
   1-4-Dihydroxy-2-naphthoate + Phytyl diphosphate => Demethylphylloquinone + CO2 + PPi + 2 H+  (cytosol)
   Genes: gva:HMPREF0424_0615
2. Tyrosine Transaminase, EC 2.6.1.1, 2.6.1.5, 2.6.1.57
   2-Oxoglutarate + L-Tyrosine <=> p-hydroxyphenylpyruvate + L-Glutamate  (cytosol)
   Genes: gva:HMPREF0424_0235 or gva:HMPREF0424_1220

Tryptophan metabolism
1. Acetyl-CoA:aralkylamine N-acetyltransferase, EC 2.3.1.87
   Acetyl-CoA + Serotonin => N-Acetylserotonin + CoA + H+  (cytosol)
   Genes: sff:FOB90_08355
2. Indole Acetamide Hydrolase, EC 3.5.1.4
   Indole-3-acetamide + H2O => Indoleacetate + NH3  (cytosol)
   Genes: vei:Veis_0353 or lagg:B0E33_10030

Histidine metabolism
1. 5-Amino-2-oxopentanoate:2-oxoglutarate aminotransferase, EC 2.6.1.9
   imidazole acetol-phosphate + L-Glutamate <=> L-histidinol-phosphate + 2-Oxoglutarate  (cytosol)
   Genes: gva:HMPREF0424_0235

Glyoxylate and dicarboxylate metabolism
1. Phosphoglycolate Phosphatase, Glyoxysomal, EC 3.1.3.18
   2-Phosphoglycolate + H2O => Glycolate + Phosphate  (cytosol)
   Genes: cter:A606_04300 or gva:HMPREF0424_0795
2. Formyltetrahydrofolate Hydrolase, EC 3.5.1.10
   H2O + 10-Formyltetrahydrofolate <=> Formate + H+ + Tetrahydrofolate  (cytosol)
   Genes: sali:L593_08190

Steroid hormone biosynthesis
1. Estrone 3-sulfate sulfohydrolase, EC 3.1.6.1, 3.1.6.2
   Estrone 3-sulfate + H2O => Estrone + Sulfate + H+  (cytosol)
   Genes: vir:X953_15095

Biosynthesis of ansamycins
1. 1-deoxy-1-imino-D-erythrose 4-phosphate synthase, EC 2.2.1.1
   Aminofructose 6-phosphate + ribose-5-phosphate <=> Iminoerythrose 4-phosphate + Sedoheptulose7-phosphate  (cytosol)
   Genes: gva:HMPREF0424_0902 or apv:Apar_0129

Phenylpropanoid biosynthesis
1. Beta-D-Glucosyl-2-Coumarinate Glucohydrolase, EC 3.2.1.21
   beta-D-Glucosyl-2-coumarinate + H2O <=> beta-D-Glucose + 2-Coumarinate  (cytosol)
   Genes: noa:BKM31_32915 or now:GBF35_11770

D-Alanine metabolism
1. ALAR, EC 5.1.1.1
   L-Alanine <=> D-Alanine  (cytosol)
   Genes: gva:HMPREF0424_1052 or rrs:RoseRS_2559 or coa:DR71_1499
2. ALAALAr, EC 6.3.2.4
   ATP + 2 D-Alanine => ADP + Phosphate + H+ + Ala-Ala  (cytosol)
   Genes: gva:HMPREF0424_1233

cyanate degradation
1. Carbonic acid hydro-lyase, EC 4.2.1.1
   H+ + H2CO3 <=> H2O + CO2  (cytosol)
   Genes: gva:HMPREF0424_0017

Biotin metabolism
1. Biotin:CoA ligase (AMP-forming), EC 6.2.1.11, 6.3.4.10, 6.3.4.11
   BIOT + ATP => Biotinyl-5-AMP + PPi  (cytosol)
   Genes: gva:HMPREF0424_1201 or wci:WS105_0555
2. Biotinyl-5'-AMP:apo-[carboxylase] ligase (AMP-forming), EC 6.3.4.10, 6.3.4.11, 6.3.4.15
   Apo-[carboxylase] + Biotinyl-5-AMP <=> AMP + 2 H+ + Holo-[carboxylase]  (cytosol)
   Genes: gva:HMPREF0424_1201 or wci:WS105_0555

Butirosin and neomycin biosynthesis
1. FMN reductase, EC 1.5.1.-, 1.5.1.29, 1.5.1.38
   NADPH + FMN + H+ <=> FMNH2 + NADP  (cytosol)
   Genes: gvg:HMPREF0421_20229

N-Glycan biosynthesis
1. GDPmannose:dolichyl-phosphate O-beta-D-mannosyltransferase, EC 2.4.1.83
   GDP-mannose + Dolichyl phosphate + H+ <=> Dolichyl phosphate D-mannose + GDP  (cytosol)
   Genes: mag:amb1082 or nsr:NS506_07821

Sulfur metabolism
1. alkanesulfonate, reduced-FMN:oxygen oxidoreductase, EC 1.14.14.5
   Alkanesulfonate + O2 + FMNH2 <=> Sulfite + RCHO + H2O + FMN  (cytosol)
   Genes: pam:PANA_1376

Aminoacyl-tRNA biosynthesis
1. Glu-Trna(Gln):L-Glutamine Amido-Ligase(Adp-Forming), EC 6.3.5.7
   Glu-tRNA(Gln) + H2O + ATP + L-Glutamine <=> Gln-tRNA(Gln) + ADP + Phosphate + L-Glutamate + H+  (cytosol)
   Genes: gva:HMPREF0424_0105 or gvg:HMPREF0421_20063 or nac:AQV86_03005 or gvg:HMPREF0421_20065
2. Asp-tRNA(Asn):L-glutamine amido-ligase (ADP-forming), EC 6.3.5.6
   Asn-tRNA(Asn) + ADP + Phosphate + L-Glutamate + 2 H+ <=> Asp-tRNA(Asn) + H2O + ATP + L-Glutamine  (cytosol)
   Genes: gva:HMPREF0424_0105 or gvg:HMPREF0421_20063 or nac:AQV86_03005 or gvg:HMPREF0421_20065

Butanoate metabolism
1. 4-Hydroxybutanoate:NAD+ oxidoreductase, EC 1.1.1.61, 1.2.1.16
   4-Oxobutanoate + NADH + H+ <=> 4-Hydroxybutanoate + NAD  (cytosol)
   Genes: gva:HMPREF0424_0561
2. butanal dehydrogenase, EC 1.2.1.10, 1.2.1.57, 1.2.1.87
   Butanal + NAD + CoA <=> NADH + H+ + Butyryl-CoA  (cytosol)
   Genes: gva:HMPREF0424_0254

Fatty Acid Degradation
1. Acetyl-Coa C-Acyltransferase, Putative / 3-Ketoacyl-Coa Thiolase, Putative, EC 2.3.1.9
   2 Acetyl-CoA <=> Acetoacetyl-CoA + CoA  (cytosol)
   Genes: gva:HMPREF0424_0362
2. primary_alcohol:NAD+ oxidoreductase, EC 1.1.1.1, 1.1.1.71
   1-Alcohol + NAD <=> NADH + H+ + RCHO  (cytosol)
   Genes: gva:HMPREF0424_0254

Fatty acid elongation
1. Acetyl-Coa C-Acyltransferase, Putative / 3-Ketoacyl-Coa Thiolase, Putative, EC 2.3.1.16, 2.3.1.9
   Butyryl-CoA + Acetyl-CoA <=> 3-Oxohexanoyl-CoA + CoA  (cytosol)
   Genes: gva:HMPREF0424_0362

Styrene degradation
1. Acrylamidase, EC 3.5.1.4
   Acrylamide + H2O => Acrylate + NH3  (cytosol)
   Genes: vei:Veis_0353 or lagg:B0E33_10030

superpathway of seleno-compound metabolism
1. O3-Acetyl-L-serine acetate-lyase (adding hydrogen sulfide), EC 2.5.1.47
   O-Acetyl-L-serine + Selenide <=> Selenocysteine + Acetate  (cytosol)
   Genes: gvg:HMPREF0421_21031 or pfla:Pflav_073950

ribose phosphorylation
1. D-Ribose Pyranase, EC 5.-.-.-, 5.4.99.-, 5.4.99.62
   Ribose <=> beta-D-Ribofuranose  (cytosol)
   Genes: gva:HMPREF0424_1335

Inositol phosphate metabolism
1. 1D-myo-Inositol 1-phosphate phosphohydrolase, EC 3.1.3.25
   Inositol 1-phosphate + H2O => L-Inositol + Phosphate  (cytosol)
   Genes: gva:HMPREF0424_0896
2. 1D-myo-Inositol 4-phosphate phosphohydrolase, EC 3.1.3.25
   Inositol 4-phosphate + H2O => Phosphate + L-Inositol  (cytosol)
   Genes: gva:HMPREF0424_0896

Limonene and pinene degradation
1. 4-isopropenyl-7-methyloxepan-2-one lactonohydrolase, EC 3.1.1.83
   (4S,7R)-4-Isopropenyl-7-methyl-2-oxo-oxepanone + H2O => (3S)-6-Hydroxy-3-isopropenyl-heptanoate + H+  (cytosol)
   Genes: lmoi:VV02_08280

Caprolactam degradation
1. epsilon-Caprolactone lactonohydrolase, EC 3.1.1.-, 3.1.1.17
   2-Oxepanone + H2O => 6-Hydroxyhexanoate + H+  (cytosol)
   Genes: lmoi:VV02_08280

glycerol degradation V
1. Phosphoenolpyruvate:glycerone phosphotransferase, EC 2.7.1.121
   Glycerone + Phosphoenolpyruvate => Pyruvate + Glycerone-phosphate  (cytosol)
   Genes: acta:C1701_17790

Naphthalene degradation
1. Alcohol:Nad+ Oxidoreductase, EC 1.1.1.1
   (2-Naphthyl)methanol + NAD <=> 2-Naphthaldehyde + NADH + H+  (cytosol)
   Genes: gva:HMPREF0424_0254
2. 1-Hydroxymethylnaphthalene:Nad+ Oxidoreductase, EC 1.1.1.1
   1-Naphthalenemethanol + NAD <=> 1-Naphthaldehyde + NADH + H+  (cytosol)
   Genes: gva:HMPREF0424_0254

Chlorocyclohexane and chlorobenzene degradation
1. Chloroacetic acid halidohydrolase, EC 3.8.1.2, 3.8.1.3
   Chloroacetic acid + H2O <=> Cl- + H+ + Glycolate  (cytosol)
   Genes: gva:HMPREF0424_0848

Glycosphingolipid biosynthesis - ganglio series
1. N-Acetyl-D-galactosaminyl-(N-acetylneuraminyl)-D-galactosyl-D- glucosylceramide N-acetylhexosaminohydrolase, EC 3.2.1.52
   GM2 + H2O <=> N-Acetyl-beta-D-galactosamine + GM3  (cytosol)
   Genes: vig:BKP57_05100

Synthesis and degradation of ketone bodies
1. Hydroxymethylglutaryl Coa Synthase, Mitochondrial, EC 2.3.3.10, 4.1.3.5
   H2O + Acetyl-CoA + Acetoacetyl-CoA => CoA + H+ + HMG-CoA  (cytosol)
   Genes: gva:HMPREF0424_0359

enterobacterial common antigen biosynthesis
1. Udp-N-Acetyl-D-Glucosamine:Undecaprenyl-Phosphate N-Acetyl-D-Glucosamine Phosphotransferase, EC 2.7.8.33
   UDP-N-acetylglucosamine + Undecaprenylphosphate <=> Undecaprenyl diphospho N-acetyl-glucosamine + UMP  (cytosol)
   Genes: gva:HMPREF0424_1083

Pentose and glucuronate interconversions
1. GALU, EC 2.7.7.9
   UTP + Glucose-1-phosphate <=> PPi + UDP-glucose  (cytosol)
   Genes: gva:HMPREF0424_0790

Glutathione metabolism
1. Cytosol Aminopeptidase, EC 3.4.11.1, 3.4.11.2, 3.4.11.23
   R-S-Cysteinylglycine + H2O <=> R-S-Alanine + Glycine  (cytosol)
   Genes: gva:HMPREF0424_1149
2. L-cysteinylglycine dipeptidase, EC 3.4.11.1, 3.4.11.2, 3.4.11.23
   Cys-Gly + H2O <=> Glycine + L-Cysteine  (cytosol)
   Genes: gva:HMPREF0424_1149

fructoselysine and psicoselysine degradation
1. rxn11510, EC 2.7.1.-, 2.7.1.218
   fructoselysine + ATP <=> Fructoselysine 6-phosphate + ADP + H+  (cytosol)

Carotenoid biosynthesis
1. 4,4'-Diapophytoene:Fad Oxidoreductase, EC 1.3.8.o
   3 FADH2 + 4,4'-Diaponeurosporene => Dehydrosqualene + 3 FAD  (cytosol)
2. 4,4'-Diapophytoene:Fad Oxidoreductase, EC 1.3.8.2
   Dehydrosqualene => 4,4'-Diaponeurosporene + 6 H+  (cytosol)

pyruvate to cytochrome bo oxidase electron transfer
1. Ubiquinol Oxidase, EC 1.10.3.-
   O2 [extracellular] + 2 Ubiquinol-8 [extracellular] + 4 H+ [extracellular] => 2 Ubiquinone-8 [cytosol] + 2 H2O [cytosol] + 4 H+ [cytosol]

poly(ribitol phosphate) wall teichoic acid biosynthesis I (B. subtilis)
1. Udp-N-Acetyl-D-Mannosamine:N-Acetyl-Beta-D-Glucosaminyldiphosphoundecaprenol Beta-1,4-N-Acetylmannosaminyltransferase, EC 2.4.1.187
   UDP-N-acetyl-D-mannosamine + Undecaprenyl diphospho N-acetyl-glucosamine <=> N-Acetyl-beta-D-mannosaminyl-1,4-N-acetyl-D- glucosaminyldiphosphoundecaprenol + UDP  (cytosol)

L-methionine biosynthesis IV (archaea)
1. rxn41427_c, EC 2.8.1.m
   2 Reduced-ferredoxins + 3 H+ + H2S + L-Aspartate4-semialdehyde <=> 2 Oxidized-ferredoxins + H2O + Homocysteine  (cytosol)

hypotaurine degradation
1. rxn42436_c, EC 2.6.1.77
   Hypotaurine + Pyruvate <=> 2-sulfinoacetaldehyde + L-Alanine  (cytosol)
2. rxn44232_c
   2-sulfinoacetaldehyde + H2O <=> Acetaldehyde + Sulfite  (cytosol)

archaetidylserine and archaetidylethanolamine biosynthesis
1. rxn46348_c, EC 1.3.1.101
   8 NAD(P)+ + (2S)-2,3-bis{[(3R,7R,11R)-3,7,11,15-tetramethylhexadecyl]oxy}propyl phosphate <=> 2,3-Bis-O-(geranylgeranyl)glycerol 1-phosphate + 8 NADH-P-OR-NOP + 8 H+  (cytosol)
2. rxn45744_c
   16 Oxidized-ferredoxins + (2S)-2,3-bis{[(3R,7R,11R)-3,7,11,15-tetramethylhexadecyl]oxy}propyl phosphate <=> 16 H+ + 2,3-Bis-O-(geranylgeranyl)glycerol 1-phosphate + 16 Reduced-ferredoxins  (cytosol)

pyoverdine I biosynthesis
1. RXN-11126
   2 N5-formyl-N5-hydroxy-L-ornithine + L-2,4-Diaminobutyrate + L-Glutamate + L-Lysine + L-Arginine + 2 L-Serine + L-Tyrosine + 2 L-Threonine <=> ferribactin + 12 H2O  (cytosol)
2. rxn42091_c
   11 ATP + L-Glutamate + L-Lysine + L-Arginine + 2 L-Serine + L-Tyrosine + 2 L-Threonine + L-2,4-Diaminobutyrate + 2 N5-formyl-N5-hydroxy-L-ornithine <=> H2O + 11 PPi + 11 AMP + 22 H+ + ferribactin  (cytosol)

superpathway of phospholipid biosynthesis I (bacteria)
1. Acyl-Coa:Sn-Glycerol-3-Phosphate 1-O-Acyltransferase, EC 2.3.1.15
   Glycerol-3-phosphate + strcoa <=> CoA + 1-octadecanoyl-sn-glycerol 3-phosphate  (cytosol)

indole-3-acetate degradation
1. Anthranilate Hydroxylase, EC 1.14.12.1
   O2 + 3 H+ + Anthranilate + NADH-P-OR-NOP <=> CO2 + NH3 + Catechol + NAD(P)+  (cytosol)

L-proline biosynthesis II (from arginine)
1. L-Citrulline N5-carbamoyldihydrolase, EC 3.5.1.20
   H2O + 2 H+ + Citrulline <=> CO2 + NH3 + Ornithine  (cytosol)

glycogen degradation I
1. Maltodextrin Phosphorylase, EC 2.4.1.1
   Phosphate + Maltotetraose <=> Glucose-1-phosphate + Amylotriose  (cytosol)

superpathway of ergosterol biosynthesis I
1. squalene synthase, EC 2.5.1.21
   2 Farnesyldiphosphate + NADH-P-OR-NOP <=> 2 PPi + H+ + Supraene + NAD(P)+  (cytosol)

assimilatory sulfate reduction II
1. SULFITE-REDUCTASE-FERREDOXIN-RXN, EC 1.8.7.1
   3 H2O + H2S + 6 Oxidized-ferredoxins <=> 6 H+ + Sulfite + 6 Reduced-ferredoxins  (cytosol)

1,3-propanediol biosynthesis (engineered)
1. D-glucose transport in via proton symport
   D-Glucose [extracellular] + H+ [extracellular] <=> D-Glucose [cytosol] + H+ [cytosol]

hydrogen production I
1. bifurcating [FeFe] hydrogenase, EC 1.12.1.4
   NAD + 2 H2 + 2 Oxidized-ferredoxins <=> NADH + 3 H+ + 2 Reduced-ferredoxins  (cytosol)